Terpenoid backbone biosynthesis in Streptococcus sp. A12
Subsystem of 1759399.3 (emmamglass/PATHGENN), a genome-scale metabolic model of Streptococcus sp. A12. It holds 10 reactions and 7 genes.
The model file names no subsystems; reactions are grouped by the subsystem or pathway that their identifiers have in BiGG, VMH, KEGG or MetaCyc, so a group may be only a fragment of its pathway.
The model names genes by KEGG entries, such as sth:STH1670. These are probably homologs, not this organism's own genes.

reaction | equation | compartment | EC | gene rule | PMID
(E)-4-hydroxy-3-methylbut-2-en-1-yl diphosphate reductase | 1-Hydroxy-2-methyl-2-butenyl 4-diphosphate + NADH + H+ -> DMAPP + H2O + NAD | cytosol | 1.17.1.2 | sth:STH1670 | -
(2E,6E)-farnesyl diphosphate synthetase | Isopentenyldiphosphate + DMAPP -> PPi + H+ + Geranyldiphosphate | cytosol | 2.5.1.1 | stra:ATM98_00480 | -
(2E,6E)-farnesyl diphosphate synthase | Geranyldiphosphate + Isopentenyldiphosphate -> Farnesyldiphosphate + PPi + H+ | cytosol | 2.5.1.10 | stra:ATM98_00480 | -
Trans,Trans-Farnesyl-Diphosphate:Isopentenyl-Diphosphate Farnesyltranstransferase | Isopentenyldiphosphate + Farnesyldiphosphate -> Geranylgeranyl diphosphate + PPi + H+ | cytosol | 2.5.1.29 | stra:ATM98_00480 | -
Isopentenylpyrophosphate Isomerase | Isopentenyldiphosphate <-> DMAPP | cytosol | 5.3.3.2 | stra:ATM98_05880 | -
(E)-4-hydroxy-3-methylbut-2-en-1-yl diphosphate reductase | NADPH + H+ + 1-Hydroxy-2-methyl-2-butenyl 4-diphosphate -> H2O + NADP + Isopentenyldiphosphate | cytosol | 1.17.1.2 | sth:STH1670 | -
Di-Trans,Poly-Cis-Decaprenyl-Diphosphate:Isopentenyl-Diphosphate | trans,trans,cis-Geranylgeranyl diphosphate + 7 Isopentenyldiphosphate -> 7 PPi + 7 H+ + Bactoprenyl diphosphate | cytosol | 2.5.1.31 | stra:ATM98_08340 | -
Atp:(R)-5-Phosphomevalonate Phosphotransferase | 5-phosphomevalonate + ATP + H+ <-> ADP + 5-diphosphomevalonate | cytosol | 2.7.4.2 | stra:ATM98_05885 | -
Atp:(R)-5-Diphosphomevalonate Carboxy-Lyase (Adding Atp; Isopentenyl-Diphosphate-Forming) | 5-diphosphomevalonate + ATP -> Isopentenyldiphosphate + ADP + Phosphate + CO2 | cytosol | 4.1.1.33 | stra:ATM98_05890 | -
Hydroxymethylglutaryl-Coa Reductase | Mevalonic acid + 2 NAD + CoA <-> 2 NADH + 2 H+ + HMG-CoA | cytosol | 1.1.1.88 | stra:ATM98_05875 | -